One subsystem of AGORA2 Eisenbergiella nov ERR2221178, a genome-scale metabolic model of Eisenbergiella nov ERR2221178, version 2.01: 7 reactions and 12 genes.

1. Alanine Racemase, EC 5.1.1.1
   L-alanine ⇌ D-alanine  (cytosol)
   Genes: ERR2221178.contigs.RAST.CDS.619

2. D-alanine--D-alanine ligase (EC 6.3.2.4)
   2 D-alanine + ATP → ADP + D-Alanyl-D-alanine + H+ + phosphate  (cytosol)

3. Argininosuccinate Synthase, EC 6.3.4.5
   L-aspartate + ATP + L-citrulline → AMP + N(omega)-(L-Arginino)succinate + H+ + Diphosphate  (cytosol)
   Genes: ERR2221178.contigs.RAST.CDS.881

4. Argininosuccinate Lyase, EC 4.3.2.1
   N(omega)-(L-Arginino)succinate ⇌ L-arginine + Fumarate  (cytosol)
   Genes: ERR2221178.contigs.RAST.CDS.5191

5. Asparagine Synthase (Glutamine-Hydrolysing), EC 6.3.5.4
   L-aspartate + ATP + L-glutamine + H2O → AMP + L-asparagine + L-glutamate + H+ + Diphosphate  (cytosol)
   Genes: ERR2221178.contigs.RAST.CDS.6553 or ERR2221178.contigs.RAST.CDS.4805 or ERR2221178.contigs.RAST.CDS.6557

6. Aspartate Transaminase, EC 2.6.1.1
   2-Oxoglutarate + L-aspartate ⇌ L-glutamate + Oxaloacetate  (cytosol)
   Genes: ERR2221178.contigs.RAST.CDS.1217 or ERR2221178.contigs.RAST.CDS.5799 or ERR2221178.contigs.RAST.CDS.975 or ERR2221178.contigs.RAST.CDS.3426 or ERR2221178.contigs.RAST.CDS.2680

7. asparagine synthetase, EC 6.3.1.1
   L-aspartate + ATP + Ammonium → AMP + L-asparagine + H+ + Diphosphate  (cytosol)
   Genes: ERR2221178.contigs.RAST.CDS.4744

Genes: ERR2221178.contigs.RAST.CDS.619, ERR2221178.contigs.RAST.CDS.5191, ERR2221178.contigs.RAST.CDS.881, ERR2221178.contigs.RAST.CDS.6553, ERR2221178.contigs.RAST.CDS.4805, ERR2221178.contigs.RAST.CDS.6557, ERR2221178.contigs.RAST.CDS.4744, ERR2221178.contigs.RAST.CDS.1217, ERR2221178.contigs.RAST.CDS.5799, ERR2221178.contigs.RAST.CDS.975, ERR2221178.contigs.RAST.CDS.3426, ERR2221178.contigs.RAST.CDS.2680

Subsystem: Alanine and aspartate metabolism